A KEGG organism pathway
Organism: Escherichia coli clone D i2 (Prokaryotes > Bacteria > Enterobacteria > Escherichia)
Projected from a reference pathway through KEGG orthologs, so not all of it need apply to this organism.

Reaction sequence 1:
(1) Acetyl-[acyl-carrier protein] + Malonyl-[acyl-carrier protein] => Acetoacetyl-[acp]. Acetyl-[acyl-carrier protein] + Malonyl-[acyl-carrier protein] <=> Acetoacetyl-[acp] + CO2 + Acyl-carrier protein (R04355, EC 2.3.1.179, 2.3.1.41). Catalysed by 3-oxoacyl-[acyl-carrier-protein] synthase I: i02_1082, fabB (i02_2666); 3-oxoacyl-[acyl-carrier-protein] synthase II: i02_1079, fabF (i02_1249).
(2) Acetoacetyl-[acp] <=> (3R)-3-Hydroxybutanoyl-[acyl-carrier protein]. (3R)-3-Hydroxybutanoyl-[acyl-carrier protein] + NADP+ <=> Acetoacetyl-[acp] + NADPH + H+ (R04533, EC 1.1.1.100). Catalysed by 3-oxoacyl-[acyl-carrier protein] reductase: fabG (i02_1080), i02_1247.
(3) (3R)-3-Hydroxybutanoyl-[acyl-carrier protein] <=> But-2-enoyl-[acyl-carrier protein]. (3R)-3-Hydroxybutanoyl-[acyl-carrier protein] <=> But-2-enoyl-[acyl-carrier protein] + H2O (R04428, EC 4.2.1.59). Catalysed by 3-hydroxyacyl-[acyl-carrier protein] dehydratase / trans-2-decenoyl-[acyl-carrier protein] isomerase: fabA (i02_0998); 3-hydroxyacyl-[acyl-carrier-protein] dehydratase: fabZ (i02_0200).
(4) But-2-enoyl-[acyl-carrier protein] <=> Butyryl-[acp]. Butyryl-[acp] + NAD+ <=> But-2-enoyl-[acyl-carrier protein] + NADH + H+ (R04429, EC 1.3.1.9). Catalysed by enoyl-[acyl-carrier protein] reductase I: fabI (i02_1589). Alternatively: Butyryl-[acp] + NADP+ <=> But-2-enoyl-[acyl-carrier protein] + NADPH + H+ (R04430, EC 1.3.1.10). Catalysed by enoyl-[acyl-carrier protein] reductase I: fabI.
(5) Butyryl-[acp] + Malonyl-[acyl-carrier protein] => 3-Oxohexanoyl-[acp]. Butyryl-[acp] + Malonyl-[acyl-carrier protein] <=> 3-Oxohexanoyl-[acp] + CO2 + Acyl-carrier protein (R04952, EC 2.3.1.179, 2.3.1.41). Catalysed by 3-oxoacyl-[acyl-carrier-protein] synthase I: i02_1082, fabB; 3-oxoacyl-[acyl-carrier-protein] synthase II: i02_1079, fabF.
(6) 3-Oxohexanoyl-[acp] <=> (3R)-3-Hydroxyhexanoyl-[acyl-carrier protein]. (3R)-3-Hydroxyhexanoyl-[acyl-carrier protein] + NADP+ <=> 3-Oxohexanoyl-[acp] + NADPH + H+ (R04953, EC 1.1.1.100). Catalysed by 3-oxoacyl-[acyl-carrier protein] reductase: fabG, i02_1247.
(7) (3R)-3-Hydroxyhexanoyl-[acyl-carrier protein] <=> trans-Hex-2-enoyl-[acp]. (3R)-3-Hydroxyhexanoyl-[acyl-carrier protein] <=> trans-Hex-2-enoyl-[acp] + H2O (R04954, EC 4.2.1.59). Catalysed by 3-hydroxyacyl-[acyl-carrier protein] dehydratase / trans-2-decenoyl-[acyl-carrier protein] isomerase: fabA; 3-hydroxyacyl-[acyl-carrier-protein] dehydratase: fabZ.
(8) trans-Hex-2-enoyl-[acp] <=> Hexanoyl-[acp]. Hexanoyl-[acp] + NAD+ <=> trans-Hex-2-enoyl-[acp] + NADH + H+ (R04955, EC 1.3.1.9). Catalysed by enoyl-[acyl-carrier protein] reductase I: fabI. Alternatively: Hexanoyl-[acp] + NADP+ <=> trans-Hex-2-enoyl-[acp] + NADPH + H+ (R04956, EC 1.3.1.10). Catalysed by enoyl-[acyl-carrier protein] reductase I: fabI.
(9) Hexanoyl-[acp] + Malonyl-[acyl-carrier protein] => 3-Oxooctanoyl-[acp]. Hexanoyl-[acp] + Malonyl-[acyl-carrier protein] <=> 3-Oxooctanoyl-[acp] + CO2 + Acyl-carrier protein (R04957, EC 2.3.1.179, 2.3.1.41). Catalysed by 3-oxoacyl-[acyl-carrier-protein] synthase I: i02_1082, fabB; 3-oxoacyl-[acyl-carrier-protein] synthase II: i02_1079, fabF.
(10) 3-Oxooctanoyl-[acp] <=> (3R)-3-Hydroxyoctanoyl-[acyl-carrier protein]. (3R)-3-Hydroxyoctanoyl-[acyl-carrier protein] + NADP+ <=> 3-Oxooctanoyl-[acp] + NADPH + H+ (R04536, EC 1.1.1.100). Catalysed by 3-oxoacyl-[acyl-carrier protein] reductase: fabG, i02_1247.
(11) (3R)-3-Hydroxyoctanoyl-[acyl-carrier protein] <=> trans-Oct-2-enoyl-[acp]. (3R)-3-Hydroxyoctanoyl-[acyl-carrier protein] <=> trans-Oct-2-enoyl-[acp] + H2O (R04537, EC 4.2.1.59). Catalysed by 3-hydroxyacyl-[acyl-carrier protein] dehydratase / trans-2-decenoyl-[acyl-carrier protein] isomerase: fabA; 3-hydroxyacyl-[acyl-carrier-protein] dehydratase: fabZ.
(12) trans-Oct-2-enoyl-[acp] <=> Octanoyl-[acp]. Octanoyl-[acp] + NAD+ <=> trans-Oct-2-enoyl-[acp] + NADH + H+ (R04958, EC 1.3.1.9). Catalysed by enoyl-[acyl-carrier protein] reductase I: fabI. Alternatively: Octanoyl-[acp] + NADP+ <=> trans-Oct-2-enoyl-[acp] + NADPH + H+ (R04959, EC 1.3.1.10). Catalysed by enoyl-[acyl-carrier protein] reductase I: fabI.
(13) Octanoyl-[acp] + Malonyl-[acyl-carrier protein] => 3-Oxodecanoyl-[acp]. Octanoyl-[acp] + Malonyl-[acyl-carrier protein] <=> 3-Oxodecanoyl-[acp] + CO2 + Acyl-carrier protein (R04960, EC 2.3.1.179, 2.3.1.41). Catalysed by 3-oxoacyl-[acyl-carrier-protein] synthase I: i02_1082, fabB; 3-oxoacyl-[acyl-carrier-protein] synthase II: i02_1079, fabF.
(14) 3-Oxodecanoyl-[acp] <=> (3R)-3-Hydroxydecanoyl-[acyl-carrier protein]. (3R)-3-Hydroxydecanoyl-[acyl-carrier protein] + NADP+ <=> 3-Oxodecanoyl-[acp] + NADPH (R04534, EC 1.1.1.100). Catalysed by 3-oxoacyl-[acyl-carrier protein] reductase: fabG, i02_1247.
(15) (3R)-3-Hydroxydecanoyl-[acyl-carrier protein] <=> trans-Dec-2-enoyl-[acp]. (3R)-3-Hydroxydecanoyl-[acyl-carrier protein] <=> trans-Dec-2-enoyl-[acp] + H2O (R04535, EC 4.2.1.59). Catalysed by 3-hydroxyacyl-[acyl-carrier protein] dehydratase / trans-2-decenoyl-[acyl-carrier protein] isomerase: fabA; 3-hydroxyacyl-[acyl-carrier-protein] dehydratase: fabZ.
(16) trans-Dec-2-enoyl-[acp] <=> Decanoyl-[acp]. Decanoyl-[acp] + NAD+ <=> trans-Dec-2-enoyl-[acp] + NADH + H+ (R04961, EC 1.3.1.9). Catalysed by enoyl-[acyl-carrier protein] reductase I: fabI. Alternatively: Decanoyl-[acp] + NADP+ <=> trans-Dec-2-enoyl-[acp] + NADPH + H+ (R04962, EC 1.3.1.10). Catalysed by enoyl-[acyl-carrier protein] reductase I: fabI.
(17) Decanoyl-[acp] + Malonyl-[acyl-carrier protein] => 3-Oxododecanoyl-[acp]. Decanoyl-[acp] + Malonyl-[acyl-carrier protein] <=> 3-Oxododecanoyl-[acp] + CO2 + Acyl-carrier protein (R04963, EC 2.3.1.179, 2.3.1.41). Catalysed by 3-oxoacyl-[acyl-carrier-protein] synthase I: i02_1082, fabB; 3-oxoacyl-[acyl-carrier-protein] synthase II: i02_1079, fabF.
(18) 3-Oxododecanoyl-[acp] <=> (3R)-3-Hydroxydodecanoyl-[acyl-carrier protein]. (3R)-3-Hydroxydodecanoyl-[acyl-carrier protein] + NADP+ <=> 3-Oxododecanoyl-[acp] + NADPH + H+ (R04964, EC 1.1.1.100). Catalysed by 3-oxoacyl-[acyl-carrier protein] reductase: fabG, i02_1247.
(19) (3R)-3-Hydroxydodecanoyl-[acyl-carrier protein] <=> trans-Dodec-2-enoyl-[acp]. (3R)-3-Hydroxydodecanoyl-[acyl-carrier protein] <=> trans-Dodec-2-enoyl-[acp] + H2O (R04965, EC 4.2.1.59). Catalysed by 3-hydroxyacyl-[acyl-carrier protein] dehydratase / trans-2-decenoyl-[acyl-carrier protein] isomerase: fabA; 3-hydroxyacyl-[acyl-carrier-protein] dehydratase: fabZ.
(20) trans-Dodec-2-enoyl-[acp] <=> Dodecanoyl-[acyl-carrier protein]. Dodecanoyl-[acyl-carrier protein] + NAD+ <=> trans-Dodec-2-enoyl-[acp] + NADH + H+ (R04724, EC 1.3.1.9). Catalysed by enoyl-[acyl-carrier protein] reductase I: fabI. Alternatively: Dodecanoyl-[acyl-carrier protein] + NADP+ <=> trans-Dodec-2-enoyl-[acp] + NADPH + H+ (R04725, EC 1.3.1.10). Catalysed by enoyl-[acyl-carrier protein] reductase I: fabI.
(21) Dodecanoyl-[acyl-carrier protein] + Malonyl-[acyl-carrier protein] => 3-Oxotetradecanoyl-[acp]. Dodecanoyl-[acyl-carrier protein] + Malonyl-[acyl-carrier protein] <=> 3-Oxotetradecanoyl-[acp] + CO2 + Acyl-carrier protein (R04726, EC 2.3.1.179, 2.3.1.41). Catalysed by 3-oxoacyl-[acyl-carrier-protein] synthase I: i02_1082, fabB; 3-oxoacyl-[acyl-carrier-protein] synthase II: i02_1079, fabF.
(22) 3-Oxotetradecanoyl-[acp] <=> (3R)-3-Hydroxytetradecanoyl-[acyl-carrier protein]. (3R)-3-Hydroxytetradecanoyl-[acyl-carrier protein] + NADP+ <=> 3-Oxotetradecanoyl-[acp] + NADPH + H+ (R04566, EC 1.1.1.100). Catalysed by 3-oxoacyl-[acyl-carrier protein] reductase: fabG, i02_1247.
(23) (3R)-3-Hydroxytetradecanoyl-[acyl-carrier protein] <=> trans-Tetradec-2-enoyl-[acp]. (3R)-3-Hydroxytetradecanoyl-[acyl-carrier protein] <=> trans-Tetradec-2-enoyl-[acp] + H2O (R04568, EC 4.2.1.59). Catalysed by 3-hydroxyacyl-[acyl-carrier protein] dehydratase / trans-2-decenoyl-[acyl-carrier protein] isomerase: fabA; 3-hydroxyacyl-[acyl-carrier-protein] dehydratase: fabZ.
(24) trans-Tetradec-2-enoyl-[acp] <=> Tetradecanoyl-[acp]. Tetradecanoyl-[acp] + NAD+ <=> trans-Tetradec-2-enoyl-[acp] + NADH + H+ (R04966, EC 1.3.1.9). Catalysed by enoyl-[acyl-carrier protein] reductase I: fabI. Alternatively: Tetradecanoyl-[acp] + NADP+ <=> trans-Tetradec-2-enoyl-[acp] + NADPH + H+ (R04967, EC 1.3.1.10). Catalysed by enoyl-[acyl-carrier protein] reductase I: fabI.
(25) Tetradecanoyl-[acp] + Malonyl-[acyl-carrier protein] => 3-Oxohexadecanoyl-[acp]. Tetradecanoyl-[acp] + Malonyl-[acyl-carrier protein] <=> 3-Oxohexadecanoyl-[acp] + CO2 + Acyl-carrier protein (R04968, EC 2.3.1.179, 2.3.1.41). Catalysed by 3-oxoacyl-[acyl-carrier-protein] synthase I: i02_1082, fabB; 3-oxoacyl-[acyl-carrier-protein] synthase II: i02_1079, fabF.
(26) 3-Oxohexadecanoyl-[acp] <=> (3R)-3-Hydroxypalmitoyl-[acyl-carrier protein]. (3R)-3-Hydroxypalmitoyl-[acyl-carrier protein] + NADP+ <=> 3-Oxohexadecanoyl-[acp] + NADPH + H+ (R04543, EC 1.1.1.100). Catalysed by 3-oxoacyl-[acyl-carrier protein] reductase: fabG, i02_1247.
(27) (3R)-3-Hydroxypalmitoyl-[acyl-carrier protein] <=> trans-Hexadec-2-enoyl-[acp]. (3R)-3-Hydroxypalmitoyl-[acyl-carrier protein] <=> trans-Hexadec-2-enoyl-[acp] + H2O (R04544, EC 4.2.1.59). Catalysed by 3-hydroxyacyl-[acyl-carrier protein] dehydratase / trans-2-decenoyl-[acyl-carrier protein] isomerase: fabA; 3-hydroxyacyl-[acyl-carrier-protein] dehydratase: fabZ.
(28) trans-Hexadec-2-enoyl-[acp] <=> Hexadecanoyl-[acp]. Hexadecanoyl-[acp] + NAD+ <=> trans-Hexadec-2-enoyl-[acp] + NADH + H+ (R04969, EC 1.3.1.9). Catalysed by enoyl-[acyl-carrier protein] reductase I: fabI. Alternatively: Hexadecanoyl-[acp] + NADP+ <=> trans-Hexadec-2-enoyl-[acp] + NADPH + H+ (R04970, EC 1.3.1.10). Catalysed by enoyl-[acyl-carrier protein] reductase I: fabI.

Reaction sequence 2 (genes listed for only part of it):
(1) Acetyl-CoA <=> Malonyl-CoA. ATP + Acetyl-CoA + HCO3- <=> ADP + Orthophosphate + Malonyl-CoA (R00742, EC 6.4.1.2). Catalysed by acetyl-CoA carboxylase, biotin carboxylase subunit: accC (i02_3694); acetyl-CoA carboxylase carboxyl transferase subunit alpha: accA (i02_0205); acetyl-CoA carboxylase carboxyl transferase subunit beta: accD (i02_2658); acetyl-CoA carboxylase biotin carboxyl carrier protein: accB (i02_3693).
(2) Malonyl-CoA => Malonyl-[acyl-carrier protein]. Malonyl-CoA + Acyl-carrier protein <=> CoA + Malonyl-[acyl-carrier protein] (R01626, EC 2.3.1.39). Catalysed by [acyl-carrier-protein] S-malonyltransferase: fabD (i02_1246).
(3) From the substrate of step 1: Acetyl-CoA => Acetyl-[acyl-carrier protein]. Reaction R01624. No gene is listed for this step.
(4) Acetyl-[acyl-carrier protein] + Malonyl-[acyl-carrier protein] => Acetoacetyl-[acp]. Reaction R04355 (i02_1082, fabB, i02_1079, fabF), as in step 1 of reaction sequence 1.
Alternative to steps 3-4: Acetyl-CoA + Malonyl-[acyl-carrier protein] => Acetoacetyl-[acp]. Acetyl-CoA + Malonyl-[acyl-carrier protein] <=> Acetoacetyl-[acp] + CoA + CO2 (R10707, EC 2.3.1.180). Catalysed by 3-oxoacyl-[acyl-carrier-protein] synthase III: fabH (i02_1245), i02_1519.

Further reactions:
Hexadecanoic acid => Palmitoyl-CoA. ATP + Hexadecanoic acid + CoA <=> AMP + Palmitoyl-CoA + Diphosphate (R01280, EC 6.2.1.3). Catalysed by long-chain-fatty-acid---CoA ligase: fadD (i02_2029).
Acyl-[acyl-carrier protein] + Malonyl-[acyl-carrier protein] => 3-Oxoacyl-[acyl-carrier protein]. Acyl-[acyl-carrier protein] + Malonyl-[acyl-carrier protein] <=> 3-Oxoacyl-[acyl-carrier protein] + CO2 + Acyl-carrier protein (R02768, EC 2.3.1.179, 2.3.1.41). Catalysed by 3-oxoacyl-[acyl-carrier-protein] synthase I: i02_1082, fabB; 3-oxoacyl-[acyl-carrier-protein] synthase II: i02_1079, fabF.
3-Oxoacyl-[acyl-carrier protein] <=> (3R)-3-Hydroxyacyl-[acyl-carrier protein]. (3R)-3-Hydroxyacyl-[acyl-carrier protein] + NADP+ <=> 3-Oxoacyl-[acyl-carrier protein] + NADPH + H+ (R02767, EC 1.1.1.100). Catalysed by 3-oxoacyl-[acyl-carrier protein] reductase: fabG, i02_1247.
(3R)-3-Hydroxyacyl-[acyl-carrier protein] <=> trans-2,3-Dehydroacyl-[acyl-carrier protein]. (3R)-3-Hydroxyacyl-[acyl-carrier protein] <=> trans-2,3-Dehydroacyl-[acyl-carrier protein] + H2O (R10208, EC 4.2.1.59). Catalysed by 3-hydroxyacyl-[acyl-carrier protein] dehydratase / trans-2-decenoyl-[acyl-carrier protein] isomerase: fabA; 3-hydroxyacyl-[acyl-carrier-protein] dehydratase: fabZ.
trans-2,3-Dehydroacyl-[acyl-carrier protein] <=> Acyl-[acyl-carrier protein]. Acyl-[acyl-carrier protein] + NAD+ <=> trans-2,3-Dehydroacyl-[acyl-carrier protein] + NADH + H+ (R01403, EC 1.3.1.9). Catalysed by enoyl-[acyl-carrier protein] reductase I: fabI.
trans-2,3-Dehydroacyl-[acyl-carrier protein] <=> Acyl-[acyl-carrier protein]. Acyl-[acyl-carrier protein] + NADP+ <=> trans-2,3-Dehydroacyl-[acyl-carrier protein] + NADPH + H+ (R01404, EC 1.3.1.10). Catalysed by enoyl-[acyl-carrier protein] reductase I: fabI.
Hexadecanoyl-[acp] + Malonyl-[acyl-carrier protein] => 3-Oxostearoyl-[acp]. Hexadecanoyl-[acp] + Malonyl-[acyl-carrier protein] <=> 3-Oxostearoyl-[acp] + Acyl-carrier protein + CO2 (R07762, EC 2.3.1.179, 2.3.1.41). Catalysed by 3-oxoacyl-[acyl-carrier-protein] synthase I: i02_1082, fabB; 3-oxoacyl-[acyl-carrier-protein] synthase II: i02_1079, fabF.
3-Oxostearoyl-[acp] <=> (3R)-3-Hydroxyoctadecanoyl-[acyl-carrier protein]. 3-Oxostearoyl-[acp] + NADPH + H+ <=> (3R)-3-Hydroxyoctadecanoyl-[acyl-carrier protein] + NADP+ (R07763, EC 1.1.1.100). Catalysed by 3-oxoacyl-[acyl-carrier protein] reductase: fabG, i02_1247.
(3R)-3-Hydroxyoctadecanoyl-[acyl-carrier protein] <=> (2E)-Octadecenoyl-[acp]. (3R)-3-Hydroxyoctadecanoyl-[acyl-carrier protein] <=> (2E)-Octadecenoyl-[acp] + H2O (R07764, EC 2.3.1.-, 4.2.1.-). Catalysed by 3-hydroxyacyl-[acyl-carrier-protein] dehydratase: fabZ.
(2E)-Octadecenoyl-[acp] <=> Octadecanoyl-[acyl-carrier protein]. (2E)-Octadecenoyl-[acp] + NADH + H+ <=> Octadecanoyl-[acyl-carrier protein] + NAD+ (R07765, EC 1.3.1.9). Catalysed by enoyl-[acyl-carrier protein] reductase I: fabI.
trans-Dec-2-enoyl-[acp] <=> cis-Dec-3-enoyl-[acp] (R07639, EC 5.3.3.14). Catalysed by 3-hydroxyacyl-[acyl-carrier protein] dehydratase / trans-2-decenoyl-[acyl-carrier protein] isomerase: fabA.
Long-chain fatty acid => Long-chain acyl-CoA. ATP + Long-chain fatty acid + CoA <=> AMP + Diphosphate + Long-chain acyl-CoA (R00390, EC 6.2.1.3). Catalysed by long-chain-fatty-acid---CoA ligase: fadD.

Other genes on the map:
i02_1092: acyl carrier protein [K02078]
i02_1093: putative acyl carrier protein [K02078]
acpP (i02_1248): acyl carrier protein [K02078]
i02_3405: hypothetical protein [K02078]

The pathway described above: Fatty acid biosynthesis - Escherichia coli clone D i2
KEGG pathway eld00061
Class: Metabolism > Lipid metabolism

Modules complete in this genome:
beta-Oxidation, acyl-CoA synthesis (M00086)
Fatty acid biosynthesis, initiation (M00082)
Fatty acid biosynthesis, elongation (M00083)
